Pathway: Metabolic pathways - Carya illinoinensis (pecan) (part 3 of 13)
KEGG pathway cill01100
Organism: Carya illinoinensis (pecan) (Eukaryotes > Plants > Eudicots > Walnut family)
Projected from a reference pathway through KEGG orthologs, so not all of it need apply to this organism.

Methionine salvage pathway (module M00034, complete in this genome):
(7) S-Methyl-5-thio-D-ribulose 1-phosphate <=> 2,3-Diketo-5-methylthiopentyl-1-phosphate. S-Methyl-5-thio-D-ribulose 1-phosphate <=> 2,3-Diketo-5-methylthiopentyl-1-phosphate + H2O (R07392, EC 4.2.1.109). Catalysed by methylthioribulose 1-phosphate dehydratase / enolase-phosphatase E1: 122281741, 122290091.
(8) 2,3-Diketo-5-methylthiopentyl-1-phosphate <=> 2-Hydroxy-3-keto-5-methylthiopentenyl-1-phosphate. Reaction R07393. No gene is listed for this step.
(9) 2-Hydroxy-3-keto-5-methylthiopentenyl-1-phosphate <=> 1,2-Dihydroxy-5-(methylthio)pent-1-en-3-one. Reaction R07394. No gene is listed for this step.
  Alternative to steps 8-9: 2,3-Diketo-5-methylthiopentyl-1-phosphate <=> 1,2-Dihydroxy-5-(methylthio)pent-1-en-3-one. 2,3-Diketo-5-methylthiopentyl-1-phosphate + H2O <=> 1,2-Dihydroxy-5-(methylthio)pent-1-en-3-one + Orthophosphate (R07395, EC 3.1.3.77). Catalysed by methylthioribulose 1-phosphate dehydratase / enolase-phosphatase E1: 122281741, 122290091.
(10) 1,2-Dihydroxy-5-(methylthio)pent-1-en-3-one <=> 4-Methylthio-2-oxobutanoic acid. 1,2-Dihydroxy-5-(methylthio)pent-1-en-3-one + Oxygen <=> 4-Methylthio-2-oxobutanoic acid + Formate (R07364, EC 1.13.11.54). Catalysed by 1,2-dihydroxy-3-keto-5-methylthiopentene dioxygenase: 122278127, 122300767.
(11) 4-Methylthio-2-oxobutanoic acid => L-Methionine. 4-Methylthio-2-oxobutanoic acid + L-Glutamate <=> L-Methionine + 2-Oxoglutarate (R07396, EC 2.6.1.5). Catalysed by tyrosine aminotransferase: 122281928, 122307496, 122307497, 122307847, 122307879. Alternatively: L-Glutamine + 4-Methylthio-2-oxobutanoic acid <=> 2-Oxoglutaramate + L-Methionine (R12507, EC 2.6.1.117). Catalysed by L-glutamine---4-(methylsulfanyl)-2-oxobutanoate aminotransferase: 122311076, 122314053.

Heme biosynthesis, plants and bacteria, glutamate => heme (module M00121, complete in this genome):
(1) L-Glutamate <=> L-Glutamyl-tRNA(Glu). tRNA(Glu) + L-Glutamate + ATP <=> L-Glutamyl-tRNA(Glu) + Diphosphate + AMP (R05578, EC 6.1.1.17). Catalysed by glutamyl-tRNA synthetase: 122309729, 122318346.
(2) L-Glutamyl-tRNA(Glu) <=> (S)-4-Amino-5-oxopentanoate. L-Glutamyl-tRNA(Glu) + NADPH + H+ <=> (S)-4-Amino-5-oxopentanoate + tRNA(Glu) + NADP+ (R04109, EC 1.2.1.70). Catalysed by glutamyl-tRNA reductase: 122310984, 122314910, 122318924.
(3) (S)-4-Amino-5-oxopentanoate <=> 5-Aminolevulinate. 5-Aminolevulinate <=> (S)-4-Amino-5-oxopentanoate (R02272, EC 5.4.3.8). Catalysed by glutamate-1-semialdehyde 2,1-aminomutase: 122281055.
(4) 5-Aminolevulinate <=> Porphobilinogen. 2 5-Aminolevulinate <=> Porphobilinogen + 2 H2O (R00036, EC 4.2.1.24). Catalysed by porphobilinogen synthase: 122299078.
(5) Porphobilinogen <=> Hydroxymethylbilane. 4 Porphobilinogen + H2O <=> Hydroxymethylbilane + 4 Ammonia (R00084, EC 2.5.1.61). Catalysed by hydroxymethylbilane synthase: 122316886.
(6) Hydroxymethylbilane <=> Uroporphyrinogen III. Hydroxymethylbilane <=> Uroporphyrinogen III + H2O (R03165, EC 4.2.1.75). Catalysed by uroporphyrinogen-III synthase: 122299428.
(7) Uroporphyrinogen III <=> Coproporphyrinogen III. Uroporphyrinogen III <=> Coproporphyrinogen III + 4 CO2 (R03197, EC 4.1.1.37). Catalysed by uroporphyrinogen decarboxylase: 122281321, 122289179, 122292575, 122301556.
(8) Coproporphyrinogen III <=> Protoporphyrinogen IX. Coproporphyrinogen III + Oxygen <=> Protoporphyrinogen IX + 2 CO2 + 2 H2O (R03220, EC 1.3.3.3). Catalysed by coproporphyrinogen III oxidase: 122313480.
(9) Protoporphyrinogen IX <=> Protoporphyrin. Protoporphyrinogen IX + 3 Oxygen <=> Protoporphyrin + 3 Hydrogen peroxide (R03222, EC 1.3.3.4). Catalysed by protoporphyrinogen/coproporphyrinogen III oxidase: 122307623, 122315760.
(10) Protoporphyrin <=> Heme. Protoporphyrin + Fe2+ <=> Heme + 2 H+ (R00310, EC 4.98.1.1). Catalysed by protoporphyrin/coproporphyrin ferrochelatase: 122297509, 122305226, 122308461.

Phylloquinone biosynthesis, chorismate (+ phytyl-PP) => phylloquinol (module M00932, complete in this genome):
(1) Chorismate <=> Isochorismate (R01717, EC 5.4.4.2). Catalysed by menaquinone-specific isochorismate synthase: 122281207, 122289019; isochorismate synthase / 2-succinyl-5-enolpyruvyl-6-hydroxy-3-cyclohexene-1-carboxylate synthase / 2-succinyl-6-hydroxy-2,4-cyclohexadiene-1-carboxylate synthase / o-succinylbenzoate synthase: 122310506.
(2) Isochorismate <=> 2-Succinyl-5-enolpyruvyl-6-hydroxy-3-cyclohexene-1-carboxylate. Isochorismate + 2-Oxoglutarate <=> 2-Succinyl-5-enolpyruvyl-6-hydroxy-3-cyclohexene-1-carboxylate + CO2 (R08165, EC 2.2.1.9). Catalysed by isochorismate synthase / 2-succinyl-5-enolpyruvyl-6-hydroxy-3-cyclohexene-1-carboxylate synthase / 2-succinyl-6-hydroxy-2,4-cyclohexadiene-1-carboxylate synthase / o-succinylbenzoate synthase: 122310506.
(3) 2-Succinyl-5-enolpyruvyl-6-hydroxy-3-cyclohexene-1-carboxylate <=> (1R,6R)-6-Hydroxy-2-succinylcyclohexa-2,4-diene-1-carboxylate. 2-Succinyl-5-enolpyruvyl-6-hydroxy-3-cyclohexene-1-carboxylate <=> (1R,6R)-6-Hydroxy-2-succinylcyclohexa-2,4-diene-1-carboxylate + Pyruvate (R08166, EC 4.2.99.20). Catalysed by isochorismate synthase / 2-succinyl-5-enolpyruvyl-6-hydroxy-3-cyclohexene-1-carboxylate synthase / 2-succinyl-6-hydroxy-2,4-cyclohexadiene-1-carboxylate synthase / o-succinylbenzoate synthase: 122310506.
(4) (1R,6R)-6-Hydroxy-2-succinylcyclohexa-2,4-diene-1-carboxylate <=> 2-Succinylbenzoate. 2-Succinylbenzoate + H2O <=> (1R,6R)-6-Hydroxy-2-succinylcyclohexa-2,4-diene-1-carboxylate (R04031, EC 4.2.1.113). Catalysed by isochorismate synthase / 2-succinyl-5-enolpyruvyl-6-hydroxy-3-cyclohexene-1-carboxylate synthase / 2-succinyl-6-hydroxy-2,4-cyclohexadiene-1-carboxylate synthase / o-succinylbenzoate synthase: 122310506.
(5) 2-Succinylbenzoate <=> 2-Succinylbenzoyl-CoA. ATP + 2-Succinylbenzoate + CoA <=> AMP + Diphosphate + 2-Succinylbenzoyl-CoA (R04030, EC 6.2.1.26). Catalysed by o-succinylbenzoate---CoA ligase: 122275173, 122279262.
(6) 2-Succinylbenzoyl-CoA <=> 1,4-Dihydroxy-2-naphthoyl-CoA. 2-Succinylbenzoyl-CoA <=> 1,4-Dihydroxy-2-naphthoyl-CoA + H2O (R07263, EC 4.1.3.36). Catalysed by naphthoate synthase: 122308757, 122309482.
(7) 1,4-Dihydroxy-2-naphthoyl-CoA <=> 1,4-Dihydroxy-2-naphthoate. 1,4-Dihydroxy-2-naphthoyl-CoA + H2O <=> 1,4-Dihydroxy-2-naphthoate + CoA (R07262, EC 3.1.2.28). Catalysed by 1,4-dihydroxy-2-naphthoyl-CoA hydrolase: 122316629.
(8) 1,4-Dihydroxy-2-naphthoate <=> 2-Carboxy-1,4-naphthoquinone. Reaction R12254. No gene is listed for this step.
(9) 2-Carboxy-1,4-naphthoquinone + Phytyl diphosphate <=> 2-Phytyl-1,4-naphthoquinone. Phytyl diphosphate + 2-Carboxy-1,4-naphthoquinone <=> 2-Phytyl-1,4-naphthoquinone + Diphosphate + CO2 (R12255, EC 2.5.1.130). Catalysed by 2-carboxy-1,4-naphthoquinone phytyltransferase: 122310899.
(10) 2-Phytyl-1,4-naphthoquinone <=> Demethylphylloquinol. 2-Phytyl-1,4-naphthoquinone + NADPH + H+ <=> Demethylphylloquinol + NADP+ (R11061, EC 1.6.5.12). Catalysed by demethylphylloquinone reductase: 122303325.
(11) Demethylphylloquinol <=> Phylloquinol. Demethylphylloquinol + S-Adenosyl-L-methionine <=> Phylloquinol + S-Adenosyl-L-homocysteine (R04994, EC 2.1.1.329). Catalysed by demethylphylloquinol methyltransferase: 122313616.

Riboflavin biosynthesis, plants and bacteria, GTP => riboflavin/FMN/FAD (module M00125, complete in this genome):
(1) GTP <=> 2,5-Diamino-6-(5-phospho-D-ribosylamino)pyrimidin-4(3H)-one. GTP + 4 H2O <=> Formate + 2,5-Diamino-6-(5-phospho-D-ribosylamino)pyrimidin-4(3H)-one + 2 Orthophosphate (R00425, EC 3.5.4.25). Catalysed by 3,4-dihydroxy 2-butanone 4-phosphate synthase / GTP cyclohydrolase II: 122292678, 122303665, 122311348, 122314007.
(2) 2,5-Diamino-6-(5-phospho-D-ribosylamino)pyrimidin-4(3H)-one <=> 5-Amino-6-(5'-phosphoribosylamino)uracil. 2,5-Diamino-6-(5-phospho-D-ribosylamino)pyrimidin-4(3H)-one + H2O <=> 5-Amino-6-(5'-phosphoribosylamino)uracil + Ammonia (R03459, EC 3.5.4.26). Catalysed by diaminohydroxyphosphoribosylaminopyrimidine deaminase / 5-amino-6-(5-phosphoribosylamino)uracil reductase: 122309846, 122316011.
(3) 5-Amino-6-(5'-phosphoribosylamino)uracil <=> 5-Amino-6-(5'-phospho-D-ribitylamino)uracil. 5-Amino-6-(5'-phospho-D-ribitylamino)uracil + NADP+ <=> 5-Amino-6-(5'-phosphoribosylamino)uracil + NADPH + H+ (R03458, EC 1.1.1.193). Catalysed by diaminohydroxyphosphoribosylaminopyrimidine deaminase / 5-amino-6-(5-phosphoribosylamino)uracil reductase: 122309846, 122316011.
(4) 5-Amino-6-(5'-phospho-D-ribitylamino)uracil <=> 5-Amino-6-(1-D-ribitylamino)uracil. 5-Amino-6-(5'-phospho-D-ribitylamino)uracil + H2O <=> 5-Amino-6-(1-D-ribitylamino)uracil + Orthophosphate (R07280, EC 3.1.3.104). Catalysed by FMN hydrolase / 5-amino-6-(5-phospho-D-ribitylamino)uracil phosphatase: 122319148; 5-amino-6-(5-phospho-D-ribitylamino)uracil phosphatase: 122289967.
(5) New starting compound: D-Ribulose 5-phosphate <=> L-3,4-Dihydroxybutan-2-one 4-phosphate. D-Ribulose 5-phosphate <=> L-3,4-Dihydroxybutan-2-one 4-phosphate + Formate (R07281, EC 4.1.99.12). Catalysed by 3,4-dihydroxy 2-butanone 4-phosphate synthase / GTP cyclohydrolase II: 122292678, 122303665, 122311348, 122314007.
(6) 5-Amino-6-(1-D-ribitylamino)uracil + L-3,4-Dihydroxybutan-2-one 4-phosphate <=> 6,7-Dimethyl-8-(D-ribityl)lumazine. 5-Amino-6-(1-D-ribitylamino)uracil + L-3,4-Dihydroxybutan-2-one 4-phosphate <=> 6,7-Dimethyl-8-(D-ribityl)lumazine + 2 H2O + Orthophosphate (R04457, EC 2.5.1.78). Catalysed by 6,7-dimethyl-8-ribityllumazine synthase: 122278847.
(7) 6,7-Dimethyl-8-(D-ribityl)lumazine <=> Riboflavin. 2 6,7-Dimethyl-8-(D-ribityl)lumazine <=> Riboflavin + 5-Amino-6-(1-D-ribitylamino)uracil (R00066, EC 2.5.1.9). Catalysed by riboflavin synthase: 122308333.
(8) Riboflavin <=> FMN. ATP + Riboflavin <=> ADP + FMN (R00549, EC 2.7.1.26). Catalysed by riboflavin kinase / FMN hydrolase: 122276179, 122306610.
(9) FMN <=> FAD. ATP + FMN <=> Diphosphate + FAD (R00161, EC 2.7.7.2). Catalysed by FAD synthetase: 122310566.

Leucine degradation, leucine => acetoacetate + acetyl-CoA (module M00036, complete in this genome):
(1) L-Leucine <=> 4-Methyl-2-oxopentanoate. L-Leucine + 2-Oxoglutarate <=> 4-Methyl-2-oxopentanoate + L-Glutamate (R01090, EC 2.6.1.42). Catalysed by branched-chain amino acid aminotransferase: 122296401, 122311416, 122315510.
(2) 4-Methyl-2-oxopentanoate + Enzyme N6-(lipoyl)lysine => [Dihydrolipoyllysine-residue (2-methylpropanoyl)transferase] S-(3-methylbutanoyl)dihydrolipoyllysine. 4-Methyl-2-oxopentanoate + Thiamin diphosphate <=> 3-Methyl-1-hydroxybutyl-ThPP + CO2 (R07601, EC 1.2.4.4). Catalysed by 2-oxoisovalerate dehydrogenase E1 component subunit alpha: 122296057, 122303377, 122308251; 2-oxoisovalerate dehydrogenase E1 component subunit beta: 122291648. Then: 3-Methyl-1-hydroxybutyl-ThPP + Enzyme N6-(lipoyl)lysine <=> [Dihydrolipoyllysine-residue (2-methylpropanoyl)transferase] S-(3-methylbutanoyl)dihydrolipoyllysine + Thiamin diphosphate (R07602, EC 1.2.4.4). Catalysed by 2-oxoisovalerate dehydrogenase E1 component subunit alpha: 122296057, 122303377, 122308251; 2-oxoisovalerate dehydrogenase E1 component subunit beta: 122291648.
(3) [Dihydrolipoyllysine-residue (2-methylpropanoyl)transferase] S-(3-methylbutanoyl)dihydrolipoyllysine <=> 3-Methylbutanoyl-CoA + Enzyme N6-(dihydrolipoyl)lysine. 3-Methylbutanoyl-CoA + Enzyme N6-(dihydrolipoyl)lysine <=> CoA + [Dihydrolipoyllysine-residue (2-methylpropanoyl)transferase] S-(3-methylbutanoyl)dihydrolipoyllysine (R04097, EC 2.3.1.168). Catalysed by 2-oxoisovalerate dehydrogenase E2 component (dihydrolipoyl transacylase): 122318622.
(4) Enzyme N6-(dihydrolipoyl)lysine <=> Enzyme N6-(lipoyl)lysine. Enzyme N6-(dihydrolipoyl)lysine + NAD+ <=> Enzyme N6-(lipoyl)lysine + NADH + H+ (R07618, EC 1.8.1.4). Catalysed by dihydrolipoyl dehydrogenase: 122300334, 122317458, 122318151.
(5) From the product of step 3: 3-Methylbutanoyl-CoA <=> 3-Methylcrotonyl-CoA. 3-Methylbutanoyl-CoA + FAD <=> 3-Methylcrotonyl-CoA + FADH2 (R04095, EC 1.3.8.4, 1.3.8.7). Catalysed by acyl-CoA dehydrogenase: 122318591; isovaleryl-CoA dehydrogenase: 122294455.
(6) 3-Methylcrotonyl-CoA <=> 3-Methylglutaconyl-CoA. ATP + 3-Methylcrotonyl-CoA + HCO3- <=> ADP + Orthophosphate + 3-Methylglutaconyl-CoA (R04138, EC 6.4.1.4). Catalysed by 3-methylcrotonyl-CoA carboxylase alpha subunit: 122315449; 3-methylcrotonyl-CoA carboxylase beta subunit: 122312015.
(7) 3-Methylglutaconyl-CoA <=> (S)-3-Hydroxy-3-methylglutaryl-CoA. (S)-3-Hydroxy-3-methylglutaryl-CoA <=> 3-Methylglutaconyl-CoA + H2O (R02085, EC 4.2.1.18). Catalysed by methylglutaconyl-CoA hydratase: 122290450.
(8) (S)-3-Hydroxy-3-methylglutaryl-CoA <=> Acetoacetate. (S)-3-Hydroxy-3-methylglutaryl-CoA <=> Acetyl-CoA + Acetoacetate (R01360, EC 4.1.3.4). Catalysed by hydroxymethylglutaryl-CoA lyase: 122277345, 122292469.

Gluconeogenesis, oxaloacetate => fructose-6P (module M00003, complete in this genome):
(1) Oxaloacetate <=> Phosphoenolpyruvate. ATP + Oxaloacetate <=> ADP + Phosphoenolpyruvate + CO2 (R00341, EC 4.1.1.49). Catalysed by phosphoenolpyruvate carboxykinase (ATP): 122315877, 122317232, 122317952.
(2) Phosphoenolpyruvate <=> 2-Phospho-D-glycerate. Reaction R00658 (122279402, 122292236, 122297319, 122307441), as in step 9 of module M00001.
(3) 2-Phospho-D-glycerate <=> 3-Phospho-D-glycerate. Reaction R01518 (122309650, 122314437, 122278911, 122296455, 122306057), as in step 8 of module M00001.
(4) 3-Phospho-D-glycerate <=> 3-Phospho-D-glyceroyl phosphate. Reaction R01512 (122275773, 122276691, 122282968, 122282969), as in step 7 of module M00001.
(5) 3-Phospho-D-glyceroyl phosphate <=> D-Glyceraldehyde 3-phosphate. Reaction R01061 (122281326, 122281990, 122306650, 122311919, 122313318), as in step 6 of module M00001. Alternatively: Reaction R01063 (122311510, 122313310, 122317351, 122317760), as in step 6 of module M00001.
(6) D-Glyceraldehyde 3-phosphate <=> Glycerone phosphate. Reaction R01015 (122291061, 122291576, 122311071), as in step 5 of module M00001.
(7) Glycerone phosphate + D-Glyceraldehyde 3-phosphate <=> D-Fructose 1,6-bisphosphate. Reaction R01068 (122275793, 122278758, 122290037, 122310954, 122314257), as in step 4 of module M00001.
(8) D-Fructose 1,6-bisphosphate <=> D-Fructose 6-phosphate. D-Fructose 1,6-bisphosphate + H2O <=> D-Fructose 6-phosphate + Orthophosphate (R00762, EC 3.1.3.11). Catalysed by fructose-1,6-bisphosphatase I: 122277733, 122299290, 122310876, 122311264.

C5 isoprenoid biosynthesis, non-mevalonate pathway (module M00096, complete in this genome):
(1) D-Glyceraldehyde 3-phosphate + Pyruvate <=> 1-Deoxy-D-xylulose 5-phosphate. Pyruvate + D-Glyceraldehyde 3-phosphate <=> 1-Deoxy-D-xylulose 5-phosphate + CO2 (R05636, EC 2.2.1.7). Catalysed by 1-deoxy-D-xylulose-5-phosphate synthase: 122274149, 122300470, 122315011, 122316786, 122316960.
(2) 1-Deoxy-D-xylulose 5-phosphate <=> 2-C-Methyl-D-erythritol 4-phosphate. 2-C-Methyl-D-erythritol 4-phosphate + NADP+ <=> 1-Deoxy-D-xylulose 5-phosphate + NADPH + H+ (R05688, EC 1.1.1.267). Catalysed by 1-deoxy-D-xylulose-5-phosphate reductoisomerase: 122282058.
(3) 2-C-Methyl-D-erythritol 4-phosphate <=> 4-(Cytidine 5'-diphospho)-2-C-methyl-D-erythritol. 2-C-Methyl-D-erythritol 4-phosphate + CTP <=> 4-(Cytidine 5'-diphospho)-2-C-methyl-D-erythritol + Diphosphate (R05633, EC 2.7.7.60). Catalysed by 2-C-methyl-D-erythritol 4-phosphate cytidylyltransferase: 122312524, 122312834.
(4) 4-(Cytidine 5'-diphospho)-2-C-methyl-D-erythritol <=> 2-Phospho-4-(cytidine 5'-diphospho)-2-C-methyl-D-erythritol. 4-(Cytidine 5'-diphospho)-2-C-methyl-D-erythritol + ATP <=> 2-Phospho-4-(cytidine 5'-diphospho)-2-C-methyl-D-erythritol + ADP (R05634, EC 2.7.1.148). Catalysed by 4-diphosphocytidyl-2-C-methyl-D-erythritol kinase: 122292865.
(5) 2-Phospho-4-(cytidine 5'-diphospho)-2-C-methyl-D-erythritol <=> 2-C-Methyl-D-erythritol 2,4-cyclodiphosphate. 2-Phospho-4-(cytidine 5'-diphospho)-2-C-methyl-D-erythritol <=> 2-C-Methyl-D-erythritol 2,4-cyclodiphosphate + CMP (R05637, EC 4.6.1.12). Catalysed by 2-C-methyl-D-erythritol 2,4-cyclodiphosphate synthase: 122281419, 122290288.
(6) 2-C-Methyl-D-erythritol 2,4-cyclodiphosphate <=> 1-Hydroxy-2-methyl-2-butenyl 4-diphosphate. 2-C-Methyl-D-erythritol 2,4-cyclodiphosphate + 2 Reduced ferredoxin <=> 1-Hydroxy-2-methyl-2-butenyl 4-diphosphate + H2O + 2 Oxidized ferredoxin (R08689, EC 1.17.7.1). Catalysed by (E)-4-hydroxy-3-methylbut-2-enyl-diphosphate synthase: 122292052, 122294533. Alternatively: 1-Hydroxy-2-methyl-2-butenyl 4-diphosphate + H2O + Oxidized flavodoxin <=> 2-C-Methyl-D-erythritol 2,4-cyclodiphosphate + Reduced flavodoxin (R10859, EC 1.17.7.3). Catalysed by (E)-4-hydroxy-3-methylbut-2-enyl-diphosphate synthase: 122292052, 122294533.
(7) 1-Hydroxy-2-methyl-2-butenyl 4-diphosphate <=> Isopentenyl diphosphate. 1-Hydroxy-2-methyl-2-butenyl 4-diphosphate + 2 Reduced ferredoxin + 2 H+ <=> Isopentenyl diphosphate + 2 Oxidized ferredoxin + H2O (R05884, EC 1.17.7.4). Catalysed by 4-hydroxy-3-methylbut-2-en-1-yl diphosphate reductase: 122309689.
(8) Isopentenyl diphosphate <=> Dimethylallyl diphosphate (R01123, EC 5.3.3.2). Catalysed by isopentenyl-diphosphate Delta-isomerase: 122316927, 122319414.

Lysine biosynthesis, DAP aminotransferase pathway, aspartate => lysine (module M00527, complete in this genome):
(1) L-Aspartate <=> 4-Phospho-L-aspartate. ATP + L-Aspartate <=> ADP + 4-Phospho-L-aspartate (R00480, EC 2.7.2.4). Catalysed by aspartate kinase: 122302227, 122308817; bifunctional aspartokinase / homoserine dehydrogenase 1: 122302350, 122307790.
(2) 4-Phospho-L-aspartate <=> L-Aspartate 4-semialdehyde. L-Aspartate 4-semialdehyde + Orthophosphate + NADP+ <=> 4-Phospho-L-aspartate + NADPH + H+ (R02291, EC 1.2.1.11). Catalysed by aspartate-semialdehyde dehydrogenase: 122314417.
(3) L-Aspartate 4-semialdehyde <=> (2S,4S)-4-Hydroxy-2,3,4,5-tetrahydrodipicolinate. L-Aspartate 4-semialdehyde + Pyruvate <=> (2S,4S)-4-Hydroxy-2,3,4,5-tetrahydrodipicolinate + H2O (R10147, EC 4.3.3.7). Catalysed by 4-hydroxy-tetrahydrodipicolinate synthase: 122286652, 122301227.
(4) (2S,4S)-4-Hydroxy-2,3,4,5-tetrahydrodipicolinate <=> 2,3,4,5-Tetrahydrodipicolinate. 2,3,4,5-Tetrahydrodipicolinate + NAD+ + H2O <=> (2S,4S)-4-Hydroxy-2,3,4,5-tetrahydrodipicolinate + NADH + H+ (R04198, EC 1.17.1.8). Catalysed by 4-hydroxy-tetrahydrodipicolinate reductase: 122278827. Alternatively: 2,3,4,5-Tetrahydrodipicolinate + NADP+ + H2O <=> (2S,4S)-4-Hydroxy-2,3,4,5-tetrahydrodipicolinate + NADPH + H+ (R04199, EC 1.17.1.8). Catalysed by 4-hydroxy-tetrahydrodipicolinate reductase: 122278827.
(5) 2,3,4,5-Tetrahydrodipicolinate <=> LL-2,6-Diaminoheptanedioate. LL-2,6-Diaminoheptanedioate + 2-Oxoglutarate <=> 2,3,4,5-Tetrahydrodipicolinate + L-Glutamate + H2O (R07613, EC 2.6.1.83). Catalysed by LL-diaminopimelate aminotransferase: 122309310, 122310778, 122313989.
(6) LL-2,6-Diaminoheptanedioate <=> meso-2,6-Diaminoheptanedioate (R02735, EC 5.1.1.7). Catalysed by diaminopimelate epimerase: 122276650.
(7) meso-2,6-Diaminoheptanedioate <=> L-Lysine. meso-2,6-Diaminoheptanedioate <=> L-Lysine + CO2 (R00451, EC 4.1.1.20). Catalysed by diaminopimelate decarboxylase: 122312980.

Deoxyribonucleotide biosynthesis, ADP/GDP/CDP/UDP => dATP/dGTP/dCTP/dUTP (module M00053, complete in this genome):
(1) ADP <=> dADP. dADP + Thioredoxin disulfide + H2O <=> Thioredoxin + ADP (R02017, EC 1.17.4.1). Catalysed by ribonucleoside-diphosphate reductase subunit M1: 122295574, 122303494, 122307173; ribonucleoside-diphosphate reductase subunit M2: 122300498, 122302752, 122308532.
(2) dADP <=> dATP. ATP + dADP <=> ADP + dATP (R01137, EC 2.7.4.6). Catalysed by nucleoside-diphosphate kinase: 122281722, 122288947, 122291311, 122294082, 122310228.
(3) New starting compound: GDP <=> dGDP. dGDP + Thioredoxin disulfide + H2O <=> GDP + Thioredoxin (R02019, EC 1.17.4.1). Catalysed by ribonucleoside-diphosphate reductase subunit M1: 122295574, 122303494, 122307173; ribonucleoside-diphosphate reductase subunit M2: 122300498, 122302752, 122308532.
(4) dGDP <=> dGTP. ATP + dGDP <=> ADP + dGTP (R01857, EC 2.7.4.6). Catalysed by nucleoside-diphosphate kinase: 122281722, 122288947, 122291311, 122294082, 122310228.
(5) New starting compound: CDP <=> dCDP. dCDP + Thioredoxin disulfide + H2O <=> Thioredoxin + CDP (R02024, EC 1.17.4.1). Catalysed by ribonucleoside-diphosphate reductase subunit M1: 122295574, 122303494, 122307173; ribonucleoside-diphosphate reductase subunit M2: 122300498, 122302752, 122308532.
(6) dCDP <=> dCTP. ATP + dCDP <=> ADP + dCTP (R02326, EC 2.7.4.6). Catalysed by nucleoside-diphosphate kinase: 122281722, 122288947, 122291311, 122294082, 122310228.
(7) New starting compound: UDP <=> dUDP. dUDP + Thioredoxin disulfide + H2O <=> Thioredoxin + UDP (R02018, EC 1.17.4.1). Catalysed by ribonucleoside-diphosphate reductase subunit M1: 122295574, 122303494, 122307173; ribonucleoside-diphosphate reductase subunit M2: 122300498, 122302752, 122308532.
(8) dUDP <=> dUTP. ATP + dUDP <=> ADP + dUTP (R02331, EC 2.7.4.6). Catalysed by nucleoside-diphosphate kinase: 122281722, 122288947, 122291311, 122294082, 122310228.

Citrate cycle, first carbon oxidation, oxaloacetate => 2-oxoglutarate (module M00010, complete in this genome):
(1) Oxaloacetate + Acetyl-CoA <=> Citrate. Citrate + CoA <=> Acetyl-CoA + H2O + Oxaloacetate (R00351, EC 2.3.3.1). Catalysed by citrate synthase: 122299187, 122304182, 122307617.
(2) Citrate <=> Isocitrate. Citrate <=> cis-Aconitate + H2O (R01325, EC 4.2.1.3). Catalysed by aconitate hydratase: 122281497, 122303810, 122307351, 122315938. Then: Isocitrate <=> cis-Aconitate + H2O (R01900, EC 4.2.1.3). Catalysed by aconitate hydratase: 122281497, 122303810, 122307351, 122315938. Alternatively: Citrate <=> Isocitrate (R01324, EC 4.2.1.3). Catalysed by aconitate hydratase: 122281497, 122303810, 122307351, 122315938.
(3) Isocitrate <=> 2-Oxoglutarate. Isocitrate + NADP+ <=> Oxalosuccinate + NADPH + H+ (R01899, EC 1.1.1.42). Catalysed by isocitrate dehydrogenase: 122296347, 122302610, 122302956, 122307148. Then: Oxalosuccinate <=> 2-Oxoglutarate + CO2 (R00268, EC 1.1.1.42). Catalysed by isocitrate dehydrogenase: 122296347, 122302610, 122302956, 122307148. Alternatively: Isocitrate + NADP+ <=> 2-Oxoglutarate + CO2 + NADPH + H+ (R00267, EC 1.1.1.42). Catalysed by isocitrate dehydrogenase: 122296347, 122302610, 122302956, 122307148. Alternatively: Isocitrate + NAD+ <=> 2-Oxoglutarate + CO2 + NADH + H+ (R00709, EC 1.1.1.41). Catalysed by isocitrate dehydrogenase (NAD+): 122276278, 122279951, 122309835, 122315714.

Ascorbate biosynthesis, plants, fructose-6P => ascorbate (module M00114, complete in this genome):
(1) D-Fructose 6-phosphate <=> D-Mannose 6-phosphate. D-Mannose 6-phosphate <=> D-Fructose 6-phosphate (R00772, EC 5.3.1.8). Catalysed by mannose-6-phosphate isomerase: 122302816.
(2) D-Mannose 6-phosphate <=> D-Mannose 1-phosphate (R01818, EC 5.4.2.8). Catalysed by phosphomannomutase: 122298448, 122309657.
(3) D-Mannose 1-phosphate <=> GDP-mannose. GTP + D-Mannose 1-phosphate <=> Diphosphate + GDP-mannose (R00885, EC 2.7.7.13). Catalysed by mannose-1-phosphate guanylyltransferase: 122277792, 122281209, 122291430, 122301438, 122302526.
(4) GDP-mannose <=> GDP-L-galactose (R00889, EC 5.1.3.18). Catalysed by GDP-D-mannose 3', 5'-epimerase: 122274241, 122274536, 122277832, 122282505, 122316821.
(5) GDP-L-galactose <=> beta-L-Galactose 1-phosphate. GDP-L-galactose + D-Mannose 1-phosphate <=> beta-L-Galactose 1-phosphate + GDP-mannose (R07678, EC 2.7.7.69). Catalysed by GDP-L-galactose phosphorylase: 122280369, 122289824, 122303561.
(6) beta-L-Galactose 1-phosphate <=> L-Galactose. beta-L-Galactose 1-phosphate + H2O <=> L-Galactose + Orthophosphate (R07674, EC 3.1.3.93). Catalysed by inositol-phosphate phosphatase / L-galactose 1-phosphate phosphatase: 122275989, 122279679; inositol-phosphate phosphatase / L-galactose 1-phosphate phosphatase / histidinol-phosphatase: 122314369.
(7) L-Galactose <=> L-Galactono-1,4-lactone. L-Galactose + NAD+ <=> L-Galactono-1,4-lactone + NADH + H+ (R07675, EC 1.1.1.316). Catalysed by L-galactose dehydrogenase: 122314175.
(8) L-Galactono-1,4-lactone <=> Ascorbate. L-Galactono-1,4-lactone + 2 Ferricytochrome c <=> Ascorbate + 2 Ferrocytochrome c + 2 H+ (R00640, EC 1.3.2.3). Catalysed by L-galactono-1,4-lactone dehydrogenase: 122279591.

Methionine biosynthesis, aspartate => homoserine => methionine (module M00017, complete in this genome):
(1) L-Aspartate <=> 4-Phospho-L-aspartate. Reaction R00480 (122302227, 122308817, 122302350, 122307790), as in step 1 of module M00527.
(2) 4-Phospho-L-aspartate <=> L-Aspartate 4-semialdehyde. Reaction R02291 (122314417), as in step 2 of module M00527.
(3) L-Aspartate 4-semialdehyde <=> L-Homoserine. L-Homoserine + NAD+ <=> L-Aspartate 4-semialdehyde + NADH + H+ (R01773, EC 1.1.1.3). Catalysed by bifunctional aspartokinase / homoserine dehydrogenase 1: 122302350, 122307790. Alternatively: L-Homoserine + NADP+ <=> L-Aspartate 4-semialdehyde + NADPH + H+ (R01775, EC 1.1.1.3). Catalysed by bifunctional aspartokinase / homoserine dehydrogenase 1: 122302350, 122307790.
(4) L-Homoserine <=> O-Succinyl-L-homoserine. Reaction R01777. No gene is listed for this step.
(5) O-Succinyl-L-homoserine <=> L-Cystathionine. Reaction R03260. No gene is listed for this step.
(6) From the product of step 3: L-Homoserine <=> O-Phospho-L-homoserine. ATP + L-Homoserine <=> ADP + O-Phospho-L-homoserine (R01771, EC 2.7.1.39). Catalysed by homoserine kinase: 122308861, 122314414.
(7) O-Phospho-L-homoserine <=> L-Cystathionine. O-Phospho-L-homoserine + L-Cysteine <=> L-Cystathionine + Orthophosphate (R13363, EC 2.5.1.160). Catalysed by plant cystathionine gamma-synthase: 122302435, 122307662.
(8) L-Cystathionine <=> L-Homocysteine. L-Cystathionine + H2O <=> L-Homocysteine + Ammonia + Pyruvate (R01286, EC 4.4.1.13). Catalysed by cysteine-S-conjugate beta-lyase: 122276471.
(9) L-Homocysteine <=> L-Methionine. 5-Methyltetrahydropteroyltri-L-glutamate + L-Homocysteine <=> Tetrahydropteroyltri-L-glutamate + L-Methionine (R04405, EC 2.1.1.14). Catalysed by 5-methyltetrahydropteroyltriglutamate--homocysteine methyltransferase: 122275873, 122279191, 122292161.

Gibberellin A12 biosynthesis, plants, GAPP => GA12 (module M00927, complete in this genome):
(1) Geranylgeranyl diphosphate <=> ent-Copalyl diphosphate (R02068, EC 5.5.1.13). Catalysed by ent-copalyl diphosphate synthase: 122315038, 122318277.
(2) ent-Copalyl diphosphate <=> ent-Kaurene. ent-Copalyl diphosphate <=> ent-Kaurene + Diphosphate (R05092, EC 4.2.3.19). Catalysed by ent-kaurene synthase: 122280447.
(3) ent-Kaurene <=> Kaur-16-en-18-ol. ent-Kaurene + [Reduced NADPH---hemoprotein reductase] + Oxygen <=> Kaur-16-en-18-ol + [Oxidized NADPH---hemoprotein reductase] + H2O (R06291, EC 1.14.14.86). Catalysed by ent-kaurene oxidase: 122298386.
(4) Kaur-16-en-18-ol <=> Kaur-16-en-18-al. Kaur-16-en-18-ol + [Reduced NADPH---hemoprotein reductase] + Oxygen <=> Kaur-16-en-18-al + [Oxidized NADPH---hemoprotein reductase] + 2 H2O (R06292, EC 1.14.14.86). Catalysed by ent-kaurene oxidase: 122298386.
(5) Kaur-16-en-18-al <=> Kaur-16-en-18-oic acid. Kaur-16-en-18-al + [Reduced NADPH---hemoprotein reductase] + Oxygen <=> Kaur-16-en-18-oic acid + [Oxidized NADPH---hemoprotein reductase] + H2O (R06293, EC 1.14.14.86). Catalysed by ent-kaurene oxidase: 122298386.
(6) Kaur-16-en-18-oic acid <=> ent-7alpha-Hydroxykaur-16-en-19-oic acid. Kaur-16-en-18-oic acid + [Reduced NADPH---hemoprotein reductase] + Oxygen <=> ent-7alpha-Hydroxykaur-16-en-19-oic acid + [Oxidized NADPH---hemoprotein reductase] + H2O (R06294, EC 1.14.14.107). Catalysed by ent-kaurenoic acid monooxygenase: 122274663, 122275386, 122279873, 122280545, 122291578, 122294386.
(7) ent-7alpha-Hydroxykaur-16-en-19-oic acid <=> Gibberellin A12 aldehyde. ent-7alpha-Hydroxykaur-16-en-19-oic acid + [Reduced NADPH---hemoprotein reductase] + Oxygen <=> Gibberellin A12 aldehyde + [Oxidized NADPH---hemoprotein reductase] + 2 H2O (R06295, EC 1.14.14.107). Catalysed by ent-kaurenoic acid monooxygenase: 122274663, 122275386, 122279873, 122280545, 122291578, 122294386.
(8) Gibberellin A12 aldehyde <=> Gibberellin A12. Gibberellin A12 aldehyde + [Reduced NADPH---hemoprotein reductase] + Oxygen <=> Gibberellin A12 + [Oxidized NADPH---hemoprotein reductase] + H2O (R06297, EC 1.14.14.107). Catalysed by ent-kaurenoic acid monooxygenase: 122274663, 122275386, 122279873, 122280545, 122291578, 122294386.

Gibberellin A4/A1 biosynthesis, plants, GA12/GA53 => GA4/GA1 (module M00928, complete in this genome):
(1) Gibberellin A12 <=> Gibberellin A15 open lactone. Gibberellin A12 + 2-Oxoglutarate + Oxygen <=> Gibberellin A15 open lactone + Succinate + CO2 (R06322, EC 1.14.11.12). Catalysed by gibberellin-44 dioxygenase: 122297254, 122299774, 122303177, 122303452, 122303531, 122307758, 122307908.
(2) Gibberellin A15 open lactone <=> Gibberellin A24. Gibberellin A15 open lactone + 2-Oxoglutarate + Oxygen <=> Gibberellin A24 + Succinate + CO2 + H2O (R06323, EC 1.14.11.12). Catalysed by gibberellin-44 dioxygenase: 122297254, 122299774, 122303177, 122303452, 122303531, 122307758, 122307908.
(3) Gibberellin A24 <=> Gibberellin A9. Gibberellin A24 <=> Gibberellin A9 + CO2 (R06326, EC 1.14.11.12). Catalysed by gibberellin-44 dioxygenase: 122297254, 122299774, 122303177, 122303452, 122303531, 122307758, 122307908.
(4) Gibberellin A9 <=> Gibberellin A4. Gibberellin A9 + 2-Oxoglutarate + Oxygen <=> Gibberellin A4 + Succinate + CO2 (R06336, EC 1.14.11.15). Catalysed by gibberellin 3beta-dioxygenase: 122301087, 122303366, 122305068, 122317494.
(5) New starting compound: Gibberellin A53 <=> Gibberellin A44 diacid. Gibberellin A53 + 2-Oxoglutarate + Oxygen <=> Gibberellin A44 diacid + Succinate + CO2 (R05097, EC 1.14.11.12). Catalysed by gibberellin-44 dioxygenase: 122297254, 122299774, 122303177, 122303452, 122303531, 122307758, 122307908.
(6) Gibberellin A44 diacid <=> Gibberellin A19. Gibberellin A44 diacid + 2-Oxoglutarate + Oxygen <=> Gibberellin A19 + Succinate + CO2 + H2O (R03806, EC 1.14.11.12). Catalysed by gibberellin-44 dioxygenase: 122297254, 122299774, 122303177, 122303452, 122303531, 122307758, 122307908.
(7) Gibberellin A19 <=> Gibberellin A20. Gibberellin A19 + 2 2-Oxoglutarate + 2 Oxygen <=> Gibberellin A20 + 3 CO2 + 2 Succinate + H2O (R03807, EC 1.14.11.12). Catalysed by gibberellin-44 dioxygenase: 122297254, 122299774, 122303177, 122303452, 122303531, 122307758, 122307908.
(8) Gibberellin A20 <=> Gibberellin A1. Gibberellin A20 + 2-Oxoglutarate + Oxygen <=> Gibberellin A1 + Succinate + CO2 (R03009, EC 1.14.11.15). Catalysed by gibberellin 3beta-dioxygenase: 122301087, 122303366, 122305068, 122317494.
